Fatty Acid Degradation in an organism or community that the file does not name
Subsystem of bin7.fa_assembly.RAST.mdl (vicru93/Community-scale-metabolic-modelling-in-AD), a genome-scale metabolic model of an organism or community that the file does not name. It holds 13 reactions and 44 genes.
The model file names no subsystems; reactions are grouped by the subsystem or pathway that their identifiers have in BiGG, VMH, KEGG or MetaCyc, so a group may be only a fragment of its pathway.

1. (S)-3-Hydroxybutanoyl-CoA:NAD+ oxidoreductase (rxn01451_c0), EC 1.1.1.35, 1.1.1.211
   NAD + (S)-3-Hydroxybutyryl-CoA ⇌ NADH + H+ + Acetoacetyl-CoA  (cytosol)
   Genes: (bin7.fa_assembly.RAST.CDS.1656_mRNA and bin7.fa_assembly.RAST.CDS.900_mRNA and bin7.fa_assembly.RAST.CDS.1656 and bin7.fa_assembly.RAST.CDS.894 and bin7.fa_assembly.RAST.CDS.876_mRNA and bin7.fa_assembly.RAST.CDS.1552_mRNA and bin7.fa_assembly.RAST.CDS.452_mRNA and bin7.fa_assembly.RAST.CDS.894_mRNA and bin7.fa_assembly.RAST.CDS.900 and bin7.fa_assembly.RAST.CDS.1412 and bin7.fa_assembly.RAST.CDS.452 and bin7.fa_assembly.RAST.CDS.876 and bin7.fa_assembly.RAST.CDS.1552 and bin7.fa_assembly.RAST.CDS.1263_mRNA and bin7.fa_assembly.RAST.CDS.1412_mRNA and bin7.fa_assembly.RAST.CDS.1263) or bin7.fa_assembly.RAST.CDS.453 or bin7.fa_assembly.RAST.CDS.1323

2. Acetyl-CoA:acetyl-CoA C-acetyltransferase (rxn00178_c0), EC 2.3.1.9
   2 Acetyl-CoA ⇌ CoA + Acetoacetyl-CoA  (cytosol)
   Genes: (bin7.fa_assembly.RAST.CDS.574 and bin7.fa_assembly.RAST.CDS.363 and bin7.fa_assembly.RAST.CDS.451 and bin7.fa_assembly.RAST.CDS.877) or (bin7.fa_assembly.RAST.CDS.357 and bin7.fa_assembly.RAST.CDS.451 and bin7.fa_assembly.RAST.CDS.877 and bin7.fa_assembly.RAST.CDS.363 and bin7.fa_assembly.RAST.CDS.357_mRNA and bin7.fa_assembly.RAST.CDS.574)

3. Lauroyl-CoA:(acceptor) 2,3-oxidoreductase (rxn02720_c0), EC 1.3.99.13, 1.3.99.-, 1.3.99.3, 1.3.3.6
   FAD + H+ + Lauroyl-CoA ⇌ FADH2 + (2E)-Dodecenoyl-CoA  (cytosol)
   Genes: (bin7.fa_assembly.RAST.CDS.1241 and bin7.fa_assembly.RAST.CDS.1060) or (bin7.fa_assembly.RAST.CDS.1213_mRNA and bin7.fa_assembly.RAST.CDS.1393_mRNA and bin7.fa_assembly.RAST.CDS.676 and bin7.fa_assembly.RAST.CDS.1717_mRNA and bin7.fa_assembly.RAST.CDS.1322 and bin7.fa_assembly.RAST.CDS.676_mRNA and bin7.fa_assembly.RAST.CDS.1717 and bin7.fa_assembly.RAST.CDS.133 and bin7.fa_assembly.RAST.CDS.1393 and bin7.fa_assembly.RAST.CDS.133_mRNA and bin7.fa_assembly.RAST.CDS.897 and bin7.fa_assembly.RAST.CDS.1322_mRNA and bin7.fa_assembly.RAST.CDS.1320_mRNA and bin7.fa_assembly.RAST.CDS.897_mRNA and bin7.fa_assembly.RAST.CDS.1320 and bin7.fa_assembly.RAST.CDS.1213)

4. Decanoyl-CoA:(acceptor) 2,3-oxidoreductase (rxn03253_c0), EC 1.3.99.13, 1.3.99.-, 1.3.99.3, 1.3.3.6
   FAD + H+ + Decanoyl-CoA ⇌ FADH2 + (2E)-Decenoyl-CoA  (cytosol)
   Genes: (bin7.fa_assembly.RAST.CDS.1241 and bin7.fa_assembly.RAST.CDS.1060) or (bin7.fa_assembly.RAST.CDS.1213_mRNA and bin7.fa_assembly.RAST.CDS.1393_mRNA and bin7.fa_assembly.RAST.CDS.676 and bin7.fa_assembly.RAST.CDS.1717_mRNA and bin7.fa_assembly.RAST.CDS.1322 and bin7.fa_assembly.RAST.CDS.676_mRNA and bin7.fa_assembly.RAST.CDS.1717 and bin7.fa_assembly.RAST.CDS.133 and bin7.fa_assembly.RAST.CDS.1393 and bin7.fa_assembly.RAST.CDS.133_mRNA and bin7.fa_assembly.RAST.CDS.897 and bin7.fa_assembly.RAST.CDS.1322_mRNA and bin7.fa_assembly.RAST.CDS.1320_mRNA and bin7.fa_assembly.RAST.CDS.897_mRNA and bin7.fa_assembly.RAST.CDS.1320 and bin7.fa_assembly.RAST.CDS.1213)

5. Glutaryl-CoA:(acceptor) 2,3-oxidoreductase (decarboxylating) (rxn01802_c0), EC 1.3.99.7
   FAD + H+ + Glutaryl-CoA → CO2 + Crotonyl-CoA + FADH2  (cytosol)
   Genes: bin7.fa_assembly.RAST.CDS.1213_mRNA and bin7.fa_assembly.RAST.CDS.1393_mRNA and bin7.fa_assembly.RAST.CDS.676 and bin7.fa_assembly.RAST.CDS.1717_mRNA and bin7.fa_assembly.RAST.CDS.1322 and bin7.fa_assembly.RAST.CDS.676_mRNA and bin7.fa_assembly.RAST.CDS.1717 and bin7.fa_assembly.RAST.CDS.133 and bin7.fa_assembly.RAST.CDS.1393 and bin7.fa_assembly.RAST.CDS.133_mRNA and bin7.fa_assembly.RAST.CDS.897 and bin7.fa_assembly.RAST.CDS.1322_mRNA and bin7.fa_assembly.RAST.CDS.1320_mRNA and bin7.fa_assembly.RAST.CDS.897_mRNA and bin7.fa_assembly.RAST.CDS.1320 and bin7.fa_assembly.RAST.CDS.1213

6. Butanoyl-CoA:oxygen 2-oxidoreductase (rxn00872_c0), EC 1.3.3.6, 1.3.99.2, 1.3.99.-, 1.3.99.3, 1.3.8.1
   Crotonyl-CoA + FADH2 → FAD + H+ + Butyryl-CoA  (cytosol)
   Genes: (bin7.fa_assembly.RAST.CDS.1241 and bin7.fa_assembly.RAST.CDS.1060) or (bin7.fa_assembly.RAST.CDS.1213_mRNA and bin7.fa_assembly.RAST.CDS.1393_mRNA and bin7.fa_assembly.RAST.CDS.676 and bin7.fa_assembly.RAST.CDS.1717_mRNA and bin7.fa_assembly.RAST.CDS.1322 and bin7.fa_assembly.RAST.CDS.676_mRNA and bin7.fa_assembly.RAST.CDS.1717 and bin7.fa_assembly.RAST.CDS.133 and bin7.fa_assembly.RAST.CDS.1393 and bin7.fa_assembly.RAST.CDS.133_mRNA and bin7.fa_assembly.RAST.CDS.897 and bin7.fa_assembly.RAST.CDS.1322_mRNA and bin7.fa_assembly.RAST.CDS.1320_mRNA and bin7.fa_assembly.RAST.CDS.897_mRNA and bin7.fa_assembly.RAST.CDS.1320 and bin7.fa_assembly.RAST.CDS.1213)

7. Palmitoyl-CoA:oxygen 2-oxidoreductase (rxn00946_c0), EC 1.3.3.6, 1.3.8.9, 1.3.99.13, 1.3.99.-, 1.3.99.3
   FAD + H+ + Palmitoyl-CoA ⇌ FADH2 + (2E)-Hexadecenoyl-CoA  (cytosol)
   Genes: (bin7.fa_assembly.RAST.CDS.1241 and bin7.fa_assembly.RAST.CDS.1060) or (bin7.fa_assembly.RAST.CDS.1213_mRNA and bin7.fa_assembly.RAST.CDS.1393_mRNA and bin7.fa_assembly.RAST.CDS.676 and bin7.fa_assembly.RAST.CDS.1717_mRNA and bin7.fa_assembly.RAST.CDS.1322 and bin7.fa_assembly.RAST.CDS.676_mRNA and bin7.fa_assembly.RAST.CDS.1717 and bin7.fa_assembly.RAST.CDS.133 and bin7.fa_assembly.RAST.CDS.1393 and bin7.fa_assembly.RAST.CDS.133_mRNA and bin7.fa_assembly.RAST.CDS.897 and bin7.fa_assembly.RAST.CDS.1322_mRNA and bin7.fa_assembly.RAST.CDS.1320_mRNA and bin7.fa_assembly.RAST.CDS.897_mRNA and bin7.fa_assembly.RAST.CDS.1320 and bin7.fa_assembly.RAST.CDS.1213)

8. Hexanoyl-CoA:(acceptor) 2,3-oxidoreductase (rxn03251_c0), EC 1.3.3.6, 1.3.99.13, 1.3.99.-, 1.3.99.3, 1.3.8.1
   FAD + H+ + Hexanoyl-CoA ⇌ FADH2 + (2E)-Hexenoyl-CoA  (cytosol)
   Genes: (bin7.fa_assembly.RAST.CDS.1241 and bin7.fa_assembly.RAST.CDS.1060) or (bin7.fa_assembly.RAST.CDS.1213_mRNA and bin7.fa_assembly.RAST.CDS.1393_mRNA and bin7.fa_assembly.RAST.CDS.676 and bin7.fa_assembly.RAST.CDS.1717_mRNA and bin7.fa_assembly.RAST.CDS.1322 and bin7.fa_assembly.RAST.CDS.676_mRNA and bin7.fa_assembly.RAST.CDS.1717 and bin7.fa_assembly.RAST.CDS.133 and bin7.fa_assembly.RAST.CDS.1393 and bin7.fa_assembly.RAST.CDS.133_mRNA and bin7.fa_assembly.RAST.CDS.897 and bin7.fa_assembly.RAST.CDS.1322_mRNA and bin7.fa_assembly.RAST.CDS.1320_mRNA and bin7.fa_assembly.RAST.CDS.897_mRNA and bin7.fa_assembly.RAST.CDS.1320 and bin7.fa_assembly.RAST.CDS.1213)

9. (S)-3-Hydroxybutanoyl-CoA hydro-lyase (rxn02167_c0), EC 4.2.1.-, 4.2.1.17, 4.2.1.55
   (S)-3-Hydroxybutyryl-CoA → H2O + Crotonyl-CoA  (cytosol)
   Genes: bin7.fa_assembly.RAST.CDS.1656_mRNA and bin7.fa_assembly.RAST.CDS.900_mRNA and bin7.fa_assembly.RAST.CDS.1656 and bin7.fa_assembly.RAST.CDS.894 and bin7.fa_assembly.RAST.CDS.876_mRNA and bin7.fa_assembly.RAST.CDS.1552_mRNA and bin7.fa_assembly.RAST.CDS.452_mRNA and bin7.fa_assembly.RAST.CDS.894_mRNA and bin7.fa_assembly.RAST.CDS.900 and bin7.fa_assembly.RAST.CDS.1412 and bin7.fa_assembly.RAST.CDS.452 and bin7.fa_assembly.RAST.CDS.876 and bin7.fa_assembly.RAST.CDS.1552 and bin7.fa_assembly.RAST.CDS.1263_mRNA and bin7.fa_assembly.RAST.CDS.1412_mRNA and bin7.fa_assembly.RAST.CDS.1263

10. Octanoyl-CoA:oxygen 2-oxidoreductase (rxn02679_c0), EC 1.3.99.13, 1.3.99.-, 1.3.99.3, 1.3.3.6
   FAD + H+ + Octanoyl-CoA ⇌ FADH2 + (2E)-Octenoyl-CoA  (cytosol)
   Genes: (bin7.fa_assembly.RAST.CDS.1241 and bin7.fa_assembly.RAST.CDS.1060) or (bin7.fa_assembly.RAST.CDS.1213_mRNA and bin7.fa_assembly.RAST.CDS.1393_mRNA and bin7.fa_assembly.RAST.CDS.676 and bin7.fa_assembly.RAST.CDS.1717_mRNA and bin7.fa_assembly.RAST.CDS.1322 and bin7.fa_assembly.RAST.CDS.676_mRNA and bin7.fa_assembly.RAST.CDS.1717 and bin7.fa_assembly.RAST.CDS.133 and bin7.fa_assembly.RAST.CDS.1393 and bin7.fa_assembly.RAST.CDS.133_mRNA and bin7.fa_assembly.RAST.CDS.897 and bin7.fa_assembly.RAST.CDS.1322_mRNA and bin7.fa_assembly.RAST.CDS.1320_mRNA and bin7.fa_assembly.RAST.CDS.897_mRNA and bin7.fa_assembly.RAST.CDS.1320 and bin7.fa_assembly.RAST.CDS.1213)

11. acyl-CoA dehydrogenase (octanoyl-CoA) (rxn10011_c0)
   NADH + H+ + (2E)-Octenoyl-CoA → NAD + Octanoyl-CoA  (cytosol)
   Genes: bin7.fa_assembly.RAST.CDS.1060_mRNA and bin7.fa_assembly.RAST.CDS.1241 and bin7.fa_assembly.RAST.CDS.1060 and bin7.fa_assembly.RAST.CDS.1241_mRNA

12. acyl-CoA dehydrogenase (tetradecanoyl-CoA) (rxn10014_c0)
   NADH + H+ + (2E)-Tetradecenoyl-CoA → NAD + Myristoyl-CoA  (cytosol)
   Genes: bin7.fa_assembly.RAST.CDS.1060_mRNA and bin7.fa_assembly.RAST.CDS.1241 and bin7.fa_assembly.RAST.CDS.1060 and bin7.fa_assembly.RAST.CDS.1241_mRNA

13. Tetradecanoyl-CoA:(acceptor) 2,3-oxidoreductase (rxn02803_c0), EC 1.3.99.13, 1.3.99.-, 1.3.99.3, 1.3.3.6
   FAD + H+ + Myristoyl-CoA ⇌ FADH2 + (2E)-Tetradecenoyl-CoA  (cytosol)
   Genes: bin7.fa_assembly.RAST.CDS.1213_mRNA and bin7.fa_assembly.RAST.CDS.1393_mRNA and bin7.fa_assembly.RAST.CDS.676 and bin7.fa_assembly.RAST.CDS.1717_mRNA and bin7.fa_assembly.RAST.CDS.1322 and bin7.fa_assembly.RAST.CDS.676_mRNA and bin7.fa_assembly.RAST.CDS.1717 and bin7.fa_assembly.RAST.CDS.133 and bin7.fa_assembly.RAST.CDS.1393 and bin7.fa_assembly.RAST.CDS.133_mRNA and bin7.fa_assembly.RAST.CDS.897 and bin7.fa_assembly.RAST.CDS.1322_mRNA and bin7.fa_assembly.RAST.CDS.1320_mRNA and bin7.fa_assembly.RAST.CDS.897_mRNA and bin7.fa_assembly.RAST.CDS.1320 and bin7.fa_assembly.RAST.CDS.1213

Genes: bin7.fa_assembly.RAST.CDS.1241, bin7.fa_assembly.RAST.CDS.1060, bin7.fa_assembly.RAST.CDS.1213_mRNA, bin7.fa_assembly.RAST.CDS.1393_mRNA, bin7.fa_assembly.RAST.CDS.676, bin7.fa_assembly.RAST.CDS.1717_mRNA, bin7.fa_assembly.RAST.CDS.1322, bin7.fa_assembly.RAST.CDS.676_mRNA, bin7.fa_assembly.RAST.CDS.1717, bin7.fa_assembly.RAST.CDS.133, bin7.fa_assembly.RAST.CDS.1393, bin7.fa_assembly.RAST.CDS.133_mRNA, bin7.fa_assembly.RAST.CDS.897, bin7.fa_assembly.RAST.CDS.1322_mRNA, bin7.fa_assembly.RAST.CDS.1320_mRNA, bin7.fa_assembly.RAST.CDS.897_mRNA, bin7.fa_assembly.RAST.CDS.1320, bin7.fa_assembly.RAST.CDS.1213, bin7.fa_assembly.RAST.CDS.1656_mRNA, bin7.fa_assembly.RAST.CDS.900_mRNA, bin7.fa_assembly.RAST.CDS.1656, bin7.fa_assembly.RAST.CDS.894, bin7.fa_assembly.RAST.CDS.876_mRNA, bin7.fa_assembly.RAST.CDS.1552_mRNA, bin7.fa_assembly.RAST.CDS.452_mRNA, bin7.fa_assembly.RAST.CDS.894_mRNA, bin7.fa_assembly.RAST.CDS.900, bin7.fa_assembly.RAST.CDS.1412, bin7.fa_assembly.RAST.CDS.452, bin7.fa_assembly.RAST.CDS.876, bin7.fa_assembly.RAST.CDS.1552, bin7.fa_assembly.RAST.CDS.1263_mRNA, bin7.fa_assembly.RAST.CDS.1412_mRNA, bin7.fa_assembly.RAST.CDS.1263, bin7.fa_assembly.RAST.CDS.453, bin7.fa_assembly.RAST.CDS.1323, bin7.fa_assembly.RAST.CDS.574, bin7.fa_assembly.RAST.CDS.363, bin7.fa_assembly.RAST.CDS.451, bin7.fa_assembly.RAST.CDS.877, bin7.fa_assembly.RAST.CDS.357, bin7.fa_assembly.RAST.CDS.357_mRNA, bin7.fa_assembly.RAST.CDS.1060_mRNA, bin7.fa_assembly.RAST.CDS.1241_mRNA